A KEGG organism pathway
Organism: Streptomyces griseorubiginosus (Prokaryotes > Bacteria > Actinomycetota > Streptomyces)
Genes are placed on KEGG's reference pathway by orthology. The organism may not use every step.

Reaction sequence 1
1. D-Fructose 6-phosphate => D-Glucosamine 6-phosphate. L-Glutamine + D-Fructose 6-phosphate <=> L-Glutamate + D-Glucosamine 6-phosphate (R00768, EC 2.6.1.16). Catalysed by glutamine---fructose-6-phosphate transaminase (isomerizing): glmS_1 (DWG14_02898), glmS_2 (DWG14_03407), glmS_3 (DWG14_05320).
2. D-Glucosamine 6-phosphate => alpha-D-Glucosamine 1-phosphate. alpha-D-Glucosamine 1-phosphate <=> D-Glucosamine 6-phosphate (R02060, EC 5.4.2.10). Catalysed by phosphoglucosamine mutase: glmM (DWG14_03411).
3. alpha-D-Glucosamine 1-phosphate => N-Acetyl-alpha-D-glucosamine 1-phosphate. Acetyl-CoA + alpha-D-Glucosamine 1-phosphate <=> CoA + N-Acetyl-alpha-D-glucosamine 1-phosphate (R05332, EC 2.3.1.157). Catalysed by bifunctional UDP-N-acetylglucosamine pyrophosphorylase / glucosamine-1-phosphate N-acetyltransferase: glmU (DWG14_04936).
4. N-Acetyl-alpha-D-glucosamine 1-phosphate => UDP-N-acetyl-alpha-D-glucosamine. UTP + N-Acetyl-alpha-D-glucosamine 1-phosphate <=> Diphosphate + UDP-N-acetyl-alpha-D-glucosamine (R00416, EC 2.7.7.23). Catalysed by bifunctional UDP-N-acetylglucosamine pyrophosphorylase / glucosamine-1-phosphate N-acetyltransferase: glmU.
5. UDP-N-acetyl-alpha-D-glucosamine => UDP-N-acetyl-3-(1-carboxyvinyl)-D-glucosamine. Phosphoenolpyruvate + UDP-N-acetyl-alpha-D-glucosamine <=> UDP-N-acetyl-3-(1-carboxyvinyl)-D-glucosamine + Orthophosphate (R00660, EC 2.5.1.7). Catalysed by UDP-N-acetylglucosamine 1-carboxyvinyltransferase: murA (DWG14_02121), murA2 (DWG14_03631), murAA (DWG14_05158).
6. UDP-N-acetyl-3-(1-carboxyvinyl)-D-glucosamine => UDP-N-acetylmuramate. UDP-N-acetylmuramate + NAD+ <=> UDP-N-acetyl-3-(1-carboxyvinyl)-D-glucosamine + NADH + H+ (R03191, EC 1.3.1.98). Catalysed by UDP-N-acetylmuramate dehydrogenase: murB (DWG14_03485). Alternatively: UDP-N-acetylmuramate + NADP+ <=> UDP-N-acetyl-3-(1-carboxyvinyl)-D-glucosamine + NADPH + H+ (R03192, EC 1.3.1.98). Catalysed by UDP-N-acetylmuramate dehydrogenase: murB.

Reaction sequence 2
1. alpha-D-Glucose => alpha-D-Glucose 6-phosphate. ATP + alpha-D-Glucose <=> ADP + alpha-D-Glucose 6-phosphate (R01786, EC 2.7.1.2). Catalysed by glucokinase: glkA_1 (DWG14_01794), glkA_2 (DWG14_04659), glkA_3 (DWG14_06204), nanK_2 (DWG14_07559). Alternatively: Polyphosphate + alpha-D-Glucose <=> Polyphosphate + alpha-D-Glucose 6-phosphate (R02189, EC 2.7.1.63). Catalysed by polyphosphate glucokinase: ppgK (DWG14_03059).
2. alpha-D-Glucose 6-phosphate => D-Glucose 1-phosphate. D-Glucose 1-phosphate <=> alpha-D-Glucose 6-phosphate (R00959, EC 5.4.2.2). Catalysed by phosphoglucomutase: pgm (DWG14_07707).
3. D-Glucose 1-phosphate => UDP-glucose. UTP + D-Glucose 1-phosphate <=> Diphosphate + UDP-glucose (R00289, EC 2.7.7.9). Catalysed by UTP--glucose-1-phosphate uridylyltransferase: gtaB_1 (DWG14_04874), gtaB_2 (DWG14_05682), gtaB_3 (DWG14_07177).

Reaction sequence 3
1. D-Glucose 1-phosphate => dTDP-glucose. dTTP + D-Glucose 1-phosphate <=> Diphosphate + dTDP-glucose (R02328, EC 2.7.7.24). Catalysed by glucose-1-phosphate thymidylyltransferase: rmlA (DWG14_05576).
2. dTDP-glucose => dTDP-4-oxo-6-deoxy-D-glucose. dTDP-glucose <=> dTDP-4-oxo-6-deoxy-D-glucose + H2O (R06513, EC 4.2.1.46). Catalysed by dTDP-glucose 4,6-dehydratase: strE_1 (DWG14_01331), strE_2 (DWG14_05577).
3. dTDP-4-oxo-6-deoxy-D-glucose <=> dTDP-4-dehydro-beta-L-rhamnose (R06514, EC 5.1.3.13). Catalysed by dTDP-4-dehydrorhamnose 3,5-epimerase: rmlC (DWG14_01264), strM (DWG14_05580).
4. dTDP-4-dehydro-beta-L-rhamnose => dTDP-L-rhamnose. dTDP-L-rhamnose + NADP+ <=> dTDP-4-dehydro-beta-L-rhamnose + NADPH + H+ (R02777, EC 1.1.1.133). Catalysed by dTDP-4-dehydrorhamnose reductase: strL (DWG14_05578).

Reaction sequence 4
1. D-Fructose 6-phosphate <=> D-Mannose 6-phosphate. D-Mannose 6-phosphate <=> D-Fructose 6-phosphate (R00772, EC 5.3.1.8). Catalysed by mannose-6-phosphate isomerase: manA_1 (DWG14_05064).
2. D-Mannose 6-phosphate <=> D-Mannose 1-phosphate (R01818, EC 5.4.2.8). Catalysed by phosphomannomutase: DWG14_03185, algC (DWG14_05061); mannose-1-phosphate guanylyltransferase / phosphomannomutase: cugP_2 (DWG14_07112).
3. D-Mannose 1-phosphate => GDP-mannose. GTP + D-Mannose 1-phosphate <=> Diphosphate + GDP-mannose (R00885, EC 2.7.7.13). Catalysed by mannose-1-phosphate guanylyltransferase: cugP_1 (DWG14_05051); mannose-1-phosphate guanylyltransferase / phosphomannomutase: cugP_2.

Reaction sequence 5
1. alpha-D-Galactose => alpha-D-Galactose 1-phosphate. ATP + alpha-D-Galactose <=> ADP + alpha-D-Galactose 1-phosphate (R01092, EC 2.7.1.6). Catalysed by galactokinase: galK (DWG14_04920).
2. alpha-D-Galactose 1-phosphate => UDP-alpha-D-galactose. UDP-glucose + alpha-D-Galactose 1-phosphate <=> D-Glucose 1-phosphate + UDP-alpha-D-galactose (R00955, EC 2.7.7.12). Catalysed by UDPglucose--hexose-1-phosphate uridylyltransferase: galT (DWG14_04918).

Further reactions
N-Acetyl-D-mannosamine 6-phosphate => N-Acetylneuraminate 9-phosphate. N-Acetylneuraminate 9-phosphate + Orthophosphate <=> N-Acetyl-D-mannosamine 6-phosphate + Phosphoenolpyruvate + H2O (R04435, EC 2.5.1.56). Catalysed by N-acetylneuraminate synthase: legI (DWG14_03226).
D-glycero-beta-D-manno-Heptose 1,7-bisphosphate => D-glycero-beta-D-manno-Heptose 1-phosphate. D-glycero-beta-D-manno-Heptose 1,7-bisphosphate + H2O <=> D-glycero-beta-D-manno-Heptose 1-phosphate + Orthophosphate (R05647, EC 3.1.3.82). Catalysed by D-glycero-D-manno-heptose 1,7-bisphosphate phosphatase: gmhB (DWG14_01888).
D-Glucose 1-phosphate => CDP-glucose. CTP + D-Glucose 1-phosphate <=> Diphosphate + CDP-glucose (R00956, EC 2.7.7.33). Catalysed by glucose-1-phosphate cytidylyltransferase: rfbF (DWG14_01271).
UDP-N-acetyl-alpha-D-glucosamine => UDP-N-acetyl-2-amino-2-deoxy-D-glucuronate. UDP-N-acetyl-alpha-D-glucosamine + 2 NAD+ + H2O <=> UDP-N-acetyl-2-amino-2-deoxy-D-glucuronate + 2 NADH + 2 H+ (R00421, EC 1.1.1.136). Catalysed by UDP-N-acetyl-D-glucosamine dehydrogenase: wbpA (DWG14_03365).
UDP-2-acetamido-3-amino-2,3-dideoxy-alpha-D-glucuronate => UDP-2,3-diacetamido-2,3-dideoxy-alpha-D-glucuronate. Acetyl-CoA + UDP-2-acetamido-3-amino-2,3-dideoxy-alpha-D-glucuronate <=> CoA + UDP-2,3-diacetamido-2,3-dideoxy-alpha-D-glucuronate (R10100, EC 2.3.1.201). Catalysed by UDP-2-acetamido-3-amino-2,3-dideoxy-glucuronate N-acetyltransferase: wbpD (DWG14_01261).
D-glycero-alpha-D-manno-Heptose 1,7-bisphosphate => D-glycero-alpha-D-manno-Heptose 1-phosphate. D-glycero-alpha-D-manno-Heptose 1,7-bisphosphate + H2O <=> D-glycero-alpha-D-manno-Heptose 1-phosphate + Orthophosphate (R09771, EC 3.1.3.83). Catalysed by D-glycero-D-manno-heptose 1,7-bisphosphate phosphatase: gmhB.
N-Acetyl-D-mannosamine => N-Acetylneuraminate. N-Acetylneuraminate + Orthophosphate <=> N-Acetyl-D-mannosamine + Phosphoenolpyruvate + H2O (R01804, EC 2.5.1.56). Catalysed by N-acetylneuraminate synthase: legI.
UDP-glucose => UDP-glucuronate. UDP-glucose + H2O + 2 NAD+ <=> UDP-glucuronate + 2 NADH + 2 H+ (R00286, EC 1.1.1.22). Catalysed by UDPglucose 6-dehydrogenase: algD_1 (DWG14_00175), rkpK (DWG14_01332), ywqF (DWG14_05035).
UDP-glucose <=> UDP-alpha-D-galactose (R00291, EC 5.1.3.2). Catalysed by UDP-glucose 4-epimerase: galE_3 (DWG14_01414), galE_4 (DWG14_03709), galE_5 (DWG14_04919), galE_6 (DWG14_05112).
D-Glucose 1-phosphate => ADP-glucose. ATP + D-Glucose 1-phosphate <=> Diphosphate + ADP-glucose (R00948, EC 2.7.7.27). Catalysed by glucose-1-phosphate adenylyltransferase: glgC_1 (DWG14_01204).
GDP-mannose => GDP-D-mannuronate. GDP-mannose + H2O + 2 NAD+ <=> GDP-D-mannuronate + 2 NADH + 2 H+ (R00880, EC 1.1.1.132). Catalysed by GDP-mannose 6-dehydrogenase: algD_2 (DWG14_01282).
dTDP-6-deoxy-beta-L-talose <=> dTDP-L-rhamnose (R10279, EC 5.1.3.25). Catalysed by dTDP-L-rhamnose 4-epimerase: wbiB (DWG14_01856).
alpha-D-Glucose 6-phosphate <=> D-Fructose 6-phosphate (R13199, EC 5.3.1.9). Catalysed by glucose-6-phosphate isomerase: pgi_1 (DWG14_01547), pgi_2 (DWG14_06440).
D-Fructose => D-Fructose 6-phosphate. ATP + D-Fructose <=> ADP + D-Fructose 6-phosphate (R00760, EC 2.7.1.4). Catalysed by fructokinase: scrK_2 (DWG14_06426), scrK_3 (DWG14_06491).

This pathway is Biosynthesis of nucleotide sugars - Streptomyces griseorubiginosus.
KEGG pathway sge01250
Class: Pathway map

Modules complete in this genome
UDP-Glc biosynthesis, Glc => UDP-Glc (M00549)
UDP-Gal biosynthesis, Gal => UDP-Gal (M00554)
dTDP-L-Rha biosynthesis, Glc-1P => dTDP-L-Rha (M00793)
UDP-GlcNAc biosynthesis, prokaryotes, Fru-6P => UDP-GlcNAc (M00909)
UDP-MurNAc biosynthesis, Fru-6P => UDP-MurNAc (M00995)
GDP-Man biosynthesis, Fru-6P => GDP-Man (M01000)
